E_siraeum (behzadk/ParaGEM): Membrane Lipid Metabolism
Organism: an organism or community that the file does not name
28 reactions and 4 genes.
The model file names no subsystems; reactions are grouped by the subsystem or pathway that their identifiers have in BiGG, VMH, KEGG or MetaCyc, so a group may be only a fragment of its pathway.

reaction | equation | compartment | EC | gene rule | PMID
Acyl-CoA dehydrogenase (tetradecanoyl-CoA) | Flavin adenine dinucleotide oxidized + Tetradecanoyl-CoA (n-C14:0CoA) <=> Flavin adenine dinucleotide reduced + Trans-Tetradec-2-enoyl-CoA | cytosol | 1.3.99.3 | - | -
3-cis-2-trans-enoyl-CoA isomerase | Tetradecenoyl-CoA (n-C14:1CoA) <=> Trans-Tetradec-2-enoyl-CoA | cytosol | 5.3.3.8 | EDS00056_1 | -
3-cis-2-trans-enoyl-CoA isomerase | Hexadecenoyl-CoA (n-C16:1CoA) <=> Trans-Hexadec-2-enoyl-CoA | cytosol | 5.3.3.8 | EDS00056_1 | -
Acyl-CoA dehydrogenase (hexadecanoyl-CoA) | Flavin adenine dinucleotide oxidized + Palmitoyl-CoA (n-C16:0CoA) <=> Flavin adenine dinucleotide reduced + Trans-Hexadec-2-enoyl-CoA | cytosol | 1.3.99.3 | - | -
3-cis-2-trans-enoyl-CoA isomerase | Octadecenoyl-CoA (n-C18:1CoA) <=> Trans-Octadec-2-enoyl-CoA | cytosol | 5.3.3.8 | EDS00056_1 | -
3-hydroxyacyl-CoA dehydratase (3-hydroxyoctadecanoyl-CoA) | (S)-3-Hydroxyoctadecanoyl-CoA <=> H2O + Trans-Octadec-2-enoyl-CoA | cytosol | 4.2.1.134 | - | -
3-hydroxyacyl-CoA dehydrogenase (3-oxooctadecanoyl-CoA) | (S)-3-Hydroxyoctadecanoyl-CoA + Nicotinamide adenine dinucleotide => 3-Oxooctadecanoyl-CoA + H+ + Nicotinamide adenine dinucleotide - reduced | cytosol | 1.1.1.35 | EDS00056_1 | -
Acetyl-CoA acyltransferase (hexadecanoyl-CoA), (r) | 3-Oxooctadecanoyl-CoA + Coenzyme A <=> Acetyl-CoA + Palmitoyl-CoA (n-C16:0CoA) | cytosol | - | - | -
Acetyl-CoA carboxylase | Acetyl-CoA + ATP + Bicarbonate => ADP + H+ + Malonyl-CoA + Phosphate | cytosol | 6.4.1.2 | - | -
Malonyl-CoA-ACP transacylase | Acyl carrier protein + Malonyl-CoA <=> Coenzyme A + Malonyl-[acyl-carrier protein] | cytosol | 2.3.1.86 | - | -
Beta-ketoacyl-ACP synthase | Acetyl-ACP + H+ + Malonyl-[acyl-carrier protein] => Acyl carrier protein + Acetoacetyl-ACP + CO2 | cytosol | 2.3.1.86 | EDS00468_1 or EDS00471_1 | -
Acetyl-CoA ACP transacylase | Acyl carrier protein + Acetyl-CoA <=> Acetyl-ACP + Coenzyme A | cytosol | 2.3.1.86 | EDS00468_1 or EDS00471_1 or (EDS00468_1 and EDS00477_1) | -
Beta-ketoacyl-ACP synthase (2) | Acetyl-CoA + H+ + Malonyl-[acyl-carrier protein] => Acetoacetyl-ACP + CO2 + Coenzyme A | cytosol | 2.3.1.180 | EDS00468_1 or EDS00471_1 | -
Malonyl-ACP decarboxylase | H+ + Malonyl-[acyl-carrier protein] => Acetyl-ACP + CO2 | cytosol | 4.1.1.87 | EDS00468_1 or EDS00471_1 | -
3-hydroxyacyl-CoA dehydrogenase (acetoacetyl-CoA) | Acetoacetyl-CoA + H+ + Nicotinamide adenine dinucleotide - reduced <=> (S)-3-Hydroxybutanoyl-CoA + Nicotinamide adenine dinucleotide | cytosol | 1.1.1.35 | - | -
3-hydroxyacyl-CoA dehydrogenase (acetoacetyl-CoA) | (S)-3-Hydroxybutanoyl-CoA + Nicotinamide adenine dinucleotide => Acetoacetyl-CoA + H+ + Nicotinamide adenine dinucleotide - reduced | cytosol | 1.1.1.35 | EDS00056_1 | -
3-hydroxyacyl-CoA dehydrogenase (3-oxohexanoyl-CoA) | 3-Oxohexanoyl-CoA + H+ + Nicotinamide adenine dinucleotide - reduced <=> (S)-3-Hydroxyhexanoyl-CoA + Nicotinamide adenine dinucleotide | cytosol | 1.1.1.35 | - | -
3-hydroxyacyl-CoA dehydrogenase (3-oxohexanoyl-CoA) | (S)-3-Hydroxyhexanoyl-CoA + Nicotinamide adenine dinucleotide => 3-Oxohexanoyl-CoA + H+ + Nicotinamide adenine dinucleotide - reduced | cytosol | 1.1.1.35 | EDS00056_1 | -
3-hydroxyacyl-CoA dehydrogenase (3-oxooctanoyl-CoA) | 3-Oxooctanoyl-CoA + H+ + Nicotinamide adenine dinucleotide - reduced <=> (S)-3-Hydroxyoctanoyl-CoA + Nicotinamide adenine dinucleotide | cytosol | 1.1.1.35 | - | -
3-hydroxyacyl-CoA dehydrogenase (3-oxooctanoyl-CoA) | (S)-3-Hydroxyoctanoyl-CoA + Nicotinamide adenine dinucleotide => 3-Oxooctanoyl-CoA + H+ + Nicotinamide adenine dinucleotide - reduced | cytosol | 1.1.1.35 | EDS00056_1 | -
3-hydroxyacyl-CoA dehydrogenase (3-oxodecanoyl-CoA) | 3-Oxodecanoyl-CoA + H+ + Nicotinamide adenine dinucleotide - reduced <=> (S)-3-Hydroxydecanoyl-CoA + Nicotinamide adenine dinucleotide | cytosol | 1.1.1.35 | - | -
3-hydroxyacyl-CoA dehydrogenase (3-oxodecanoyl-CoA) | (S)-3-Hydroxydecanoyl-CoA + Nicotinamide adenine dinucleotide => 3-Oxodecanoyl-CoA + H+ + Nicotinamide adenine dinucleotide - reduced | cytosol | 1.1.1.35 | EDS00056_1 | -
3-hydroxyacyl-CoA dehydrogenase (3-oxododecanoyl-CoA) | 3-Oxododecanoyl-CoA + H+ + Nicotinamide adenine dinucleotide - reduced <=> (S)-3-Hydroxydodecanoyl-CoA + Nicotinamide adenine dinucleotide | cytosol | 1.1.1.35 | - | -
3-hydroxyacyl-CoA dehydrogenase (3-oxododecanoyl-CoA) | (S)-3-Hydroxydodecanoyl-CoA + Nicotinamide adenine dinucleotide => 3-Oxododecanoyl-CoA + H+ + Nicotinamide adenine dinucleotide - reduced | cytosol | 1.1.1.35 | EDS00056_1 | -
3-hydroxyacyl-CoA dehydrogenase (3-oxotetradecanoyl-CoA) | 3-Oxotetradecanoyl-CoA + H+ + Nicotinamide adenine dinucleotide - reduced <=> (S)-3-Hydroxytetradecanoyl-CoA + Nicotinamide adenine dinucleotide | cytosol | 1.1.1.35 | - | -
3-hydroxyacyl-CoA dehydrogenase (3-oxotetradecanoyl-CoA) | (S)-3-Hydroxytetradecanoyl-CoA + Nicotinamide adenine dinucleotide => 3-Oxotetradecanoyl-CoA + H+ + Nicotinamide adenine dinucleotide - reduced | cytosol | 1.1.1.35 | EDS00056_1 | -
3-hydroxyacyl-CoA dehydrogenase (3-oxohexadecanoyl-CoA) | 3-Oxohexadecanoyl-CoA + H+ + Nicotinamide adenine dinucleotide - reduced <=> (S)-3-Hydroxyhexadecanoyl-CoA + Nicotinamide adenine dinucleotide | cytosol | 1.1.1.35 | - | -
3-hydroxyacyl-CoA dehydrogenase (3-oxohexadecanoyl-CoA) | (S)-3-Hydroxyhexadecanoyl-CoA + Nicotinamide adenine dinucleotide => 3-Oxohexadecanoyl-CoA + H+ + Nicotinamide adenine dinucleotide - reduced | cytosol | 1.1.1.35 | EDS00056_1 | -